Metabolic pathways - Drosophila miranda (part 4 of 10)
KEGG pathway dmn01100
Organism: Drosophila miranda (Eukaryotes > Animals > Insects > Diptera)
Genes are placed on KEGG's reference pathway by orthology. The organism may not use every step.

## Glycosaminoglycan biosynthesis, chondroitin sulfate backbone (module M00058, complete in this genome)
2. (Gal)2 (GalNAc)1 (GlcA)1 (Xyl)1 (Ser)1 <=> (Gal)2 (GalNAc)1 (GlcA)2 (Xyl)1 (Ser)1. UDP-D-glucuronate + G00158 <=> UDP + G00159 (R05931, EC 2.4.1.226). Catalysed by chondroitin polymerizing factor: Chpf (108165011); chondroitin sulfate synthase: Chsy (108155415).
3. (Gal)2 (GalNAc)1 (GlcA)2 (Xyl)1 (Ser)1 <=> (Gal)2 (GalNAc)2 (GlcA)2 (Xyl)1 (Ser)1. UDP-N-acetyl-D-galactosamine + G00159 <=> UDP + G00160 (R05932, EC 2.4.1.175). Catalysed by chondroitin polymerizing factor: Chpf; chondroitin sulfate synthase: Chsy.

## Glycosaminoglycan biosynthesis, heparan sulfate backbone (module M00059, complete in this genome)
1. (Gal)2 (GlcA)1 (Xyl)1 (Ser)1 <=> (Gal)2 (GlcA)1 (GlcNAc)1 (Xyl)1 (Ser)1. UDP-N-acetyl-D-glucosamine + G00157 <=> UDP + G00162 (R05930, EC 2.4.1.223). Catalysed by alpha-1,4-N-acetylglucosaminyltransferase EXTL3: 108160133, 117187784.
2. (Gal)2 (GlcA)1 (GlcNAc)1 (Xyl)1 (Ser)1 <=> (Gal)2 (GlcA)2 (GlcNAc)1 (Xyl)1 (Ser)1. UDP-D-glucuronate + G00162 <=> UDP + G00163 (R05935, EC 2.4.1.225). Catalysed by glucuronyl/N-acetylglucosaminyl transferase EXT1: 108159662, 117190510; glucuronyl/N-acetylglucosaminyl transferase EXT2: 108159562.
3. (Gal)2 (GlcA)2 (GlcNAc)1 (Xyl)1 (Ser)1 <=> (Gal)2 (GlcA)2 (GlcNAc)2 (Xyl)1 (Ser)1. UDP-N-acetyl-D-glucosamine + G00163 <=> UDP + G00164 (R05936, EC 2.4.1.224). Catalysed by alpha-1,4-N-acetylglucosaminyltransferase EXTL3: 108160133, 117187784.

## Proline biosynthesis, glutamate => proline (module M00015, complete in this genome)
1. L-Glutamate <=> L-Glutamyl 5-phosphate. ATP + L-Glutamate <=> ADP + L-Glutamyl 5-phosphate (R00239, EC 2.7.2.11). Catalysed by delta-1-pyrroline-5-carboxylate synthetase: P5CS (108150990).
2. L-Glutamyl 5-phosphate <=> L-Glutamate 5-semialdehyde. L-Glutamate 5-semialdehyde + Orthophosphate + NADP+ <=> L-Glutamyl 5-phosphate + NADPH + H+ (R03313, EC 1.2.1.41). Catalysed by delta-1-pyrroline-5-carboxylate synthetase: P5CS.
3. L-Glutamate 5-semialdehyde <=> (S)-1-Pyrroline-5-carboxylate. L-Glutamate 5-semialdehyde <=> (S)-1-Pyrroline-5-carboxylate + H2O (R03314). Non-enzymatic.
4. (S)-1-Pyrroline-5-carboxylate <=> L-Proline. Reaction R01251 (P5cr, P5cr-2, 108156946), as in step 3 of module M00972.

## Acylglycerol degradation (module M00098, complete in this genome)
1. Triacylglycerol <=> 1,2-Diacyl-sn-glycerol. Triacylglycerol + H2O <=> 1,2-Diacyl-sn-glycerol + Fatty acid (R02250, EC 3.1.1.3). Catalysed by pancreatic triacylglycerol lipase: 108153982, 108157041, 108157045, 108163367, 108163947; pancreatic lipase-related protein 1: 108153250; pancreatic lipase-related protein 2: 108164973; gastric triacylglycerol lipase: 108156330, 108163973.
2. 1,2-Diacyl-sn-glycerol <=> 1-Acylglycerol. 1,2-Diacyl-sn-glycerol + H2O <=> 1-Acylglycerol + Fatty acid (R02687, EC 3.1.1.3). Catalysed by pancreatic triacylglycerol lipase: 108153982, 108157041, 108157045, 108163367, 108163947; pancreatic lipase-related protein 1: 108153250; pancreatic lipase-related protein 2: 108164973; gastric triacylglycerol lipase: 108156330, 108163973.
3. 1-Acylglycerol <=> Glycerol. 1-Acylglycerol + H2O <=> Glycerol + Fatty acid (R01351, EC 3.1.1.23). Catalysed by abhydrolase domain-containing protein 16A: 108152917.

## UDP-Glc biosynthesis, Glc => UDP-Glc (module M00549, complete in this genome)
1. alpha-D-Glucose <=> alpha-D-Glucose 6-phosphate. Reaction R01786 (Hex-t1, Hex-t2, 108159754, Hex-A), as in step 1 of module M00001.
2. alpha-D-Glucose 6-phosphate <=> D-Glucose 1-phosphate. D-Glucose 1-phosphate <=> alpha-D-Glucose 6-phosphate (R00959, EC 5.4.2.2). Catalysed by phosphoglucomutase: Pgm1 (108152704), 108159085, 117188028; phosphoglucomutase / phosphopentomutase: 108160963, 117195109.
3. D-Glucose 1-phosphate <=> UDP-glucose. UTP + D-Glucose 1-phosphate <=> Diphosphate + UDP-glucose (R00289, EC 2.7.7.9). Catalysed by UTP--glucose-1-phosphate uridylyltransferase: UGP (108152110).

## Phosphatidylcholine (PC) biosynthesis, choline => PC (module M00090, complete in this genome)
1. Choline <=> Choline phosphate. ATP + Choline <=> ADP + Choline phosphate (R01021, EC 2.7.1.32). Catalysed by choline/ethanolamine kinase: 108163317.
2. Choline phosphate <=> CDP-choline. CTP + Choline phosphate <=> Diphosphate + CDP-choline (R01890, EC 2.7.7.15). Catalysed by choline-phosphate cytidylyltransferase: 108151645, 108151646, 108153154.
3. CDP-choline <=> Phosphatidylcholine. CDP-choline + 1,2-Diacyl-sn-glycerol <=> CMP + Phosphatidylcholine (R01321, EC 2.7.8.2). Catalysed by choline/ethanolamine phosphotransferase: 108159475, 117190366.

## Phosphatidylethanolamine (PE) biosynthesis, ethanolamine => PE (module M00092, complete in this genome)
1. Ethanolamine <=> Ethanolamine phosphate. ATP + Ethanolamine <=> ADP + Ethanolamine phosphate (R01468, EC 2.7.1.82). Catalysed by ethanolamine kinase: eas (108164754); choline/ethanolamine kinase: 108163317.
2. Ethanolamine phosphate <=> CDP-ethanolamine. CTP + Ethanolamine phosphate <=> Diphosphate + CDP-ethanolamine (R02038, EC 2.7.7.14). Catalysed by ethanolamine-phosphate cytidylyltransferase: Pect (108163492).
3. CDP-ethanolamine <=> Phosphatidylethanolamine. CDP-ethanolamine + 1,2-Diacyl-sn-glycerol <=> CMP + Phosphatidylethanolamine (R02057, EC 2.7.8.1). Catalysed by ethanolaminephosphotransferase: 108163094, 108163448; choline/ethanolamine phosphotransferase: 108159475, 117190366.

## Glycogen biosynthesis, glucose-1P => glycogen/starch (module M00854, complete in this genome)
1. D-Glucose 1-phosphate <=> UDP-glucose. Reaction R00289 (UGP), as in step 3 of module M00549.
2. UDP-glucose <=> Amylose. UDP-glucose + Amylose <=> UDP + Amylose (R00292, EC 2.4.1.11). Catalysed by glycogen synthase: GlyS (108156689); glycogenin: 108158480, Gyg (117188123), 117191715.
3. From the substrate of step 1: D-Glucose 1-phosphate <=> ADP-glucose. Reaction R00948. No gene is listed for this step.
4. ADP-glucose <=> Amylose. Reaction R02421. No gene is listed for this step.
5. Amylose <=> Starch (R02110, EC 2.4.1.18). Catalysed by 1,4-alpha-glucan branching enzyme: 108159852, 117192613.

## Lipoic acid biosynthesis, animals and bacteria, octanoyl-ACP => dihydrolipoyl-H => dihydrolipoyl-E2 (module M00883, complete in this genome)
1. Octanoyl-[acp] <=> [Glycine cleavage system H]-N6-octanoyl-L-lysine. Octanoyl-[acp] + Glycine cleavage system H <=> [Glycine cleavage system H]-N6-octanoyl-L-lysine + Acyl-carrier protein (R12428, EC 2.3.1.181). Catalysed by lipoyl(octanoyl) transferase 2: Lipt2 (108155518).
2. [Glycine cleavage system H]-N6-octanoyl-L-lysine <=> Dihydrolipoylprotein. [Glycine cleavage system H]-N6-octanoyl-L-lysine + [Fe-S] cluster scaffold protein carrying a [4Fe-4S]2+ cluster + 2 S-Adenosyl-L-methionine + 2 Reduced [2Fe-2S] ferredoxin + 8 H+ <=> Dihydrolipoylprotein + [Fe-S] cluster scaffold protein + 2 Hydrogen sulfide + 4 Fe2+ + 2 L-Methionine + 2 5'-Deoxyadenosine + 2 Oxidized [2Fe-2S] ferredoxin (R12424, EC 2.8.1.8). Catalysed by lipoyl synthase: Las (108151373).
3. Dihydrolipoylprotein <=> Enzyme N6-(dihydrolipoyl)lysine. Dihydrolipoylprotein + Lipoyl-carrier protein E2 <=> Glycine cleavage system H + Enzyme N6-(dihydrolipoyl)lysine (R12432, EC 2.3.1.204). Catalysed by lipoyltransferase 1: 108159861.

## Molting hormone biosynthesis, insects, 2,22,25-trideoxyecdysone => ecdysone => 20-hydroxyecdysone (module M01013, complete in this genome)
1. 2,22,25-Trideoxyecdysone <=> 2,22-Dideoxyecdysone (R08133, EC 1.14.-.-). Catalysed by ecdysteroid 25-hydroxylase: phtm (108164672).
2. 2,22-Dideoxyecdysone <=> 2-Deoxyecdysone. 2,22-Dideoxyecdysone + Oxygen + 2 Reduced adrenal ferredoxin + 2 H+ <=> 2-Deoxyecdysone + 2 Oxidized adrenal ferredoxin + H2O (R08134, EC 1.14.15.44). Catalysed by 3-dehydro-2,22-dideoxyecdysone 22-hydroxylase: dib (108152978).
3. 2-Deoxyecdysone <=> Ecdysone (R08135, EC 1.14.-.-). Catalysed by ecdysteroid 2-hydroxylase: sad (108156856).
4. Ecdysone <=> 20-Hydroxyecdysone. Ecdysone + Reduced acceptor + Oxygen <=> 20-Hydroxyecdysone + Acceptor + H2O (R02374, EC 1.14.99.22). Catalysed by ecdysone 20-monooxygenase: shd (108153350).

## GDP-Man biosynthesis, Man => GDP-Man (module M01015, complete in this genome)
1. D-Mannose <=> D-Mannose 6-phosphate. ATP + D-Mannose <=> ADP + D-Mannose 6-phosphate (R01326, EC 2.7.1.1). Catalysed by hexokinase: Hex-t1, Hex-t2, 108159754, Hex-A.
2. D-Mannose 6-phosphate <=> D-Mannose 1-phosphate (R01818, EC 5.4.2.8). Catalysed by phosphomannomutase: Pmm2 (108151513).
3. D-Mannose 1-phosphate <=> GDP-mannose. GTP + D-Mannose 1-phosphate <=> Diphosphate + GDP-mannose (R00885, EC 2.7.7.13). Catalysed by mannose-1-phosphate guanylyltransferase: Gmppb (108154109), Gmppa (108158940).

## Polyamine biosynthesis, arginine => ornithine => putrescine (module M00134, complete in this genome)
1. L-Arginine <=> L-Ornithine. L-Arginine + H2O <=> L-Ornithine + Urea (R00551, EC 3.5.3.1). Catalysed by arginase: arg (108157780).
2. L-Ornithine <=> Putrescine. L-Ornithine <=> Putrescine + CO2 (R00670, EC 4.1.1.17). Catalysed by ornithine decarboxylase: Odc1 (108160300).

## GABA biosynthesis, eukaryotes, putrescine => GABA (module M00135, complete in this genome)
1. Putrescine <=> N-Acetylputrescine. Reaction R01156. No gene is listed for this step.
2. N-Acetylputrescine <=> N4-Acetylaminobutanal. N-Acetylputrescine + H2O + Oxygen <=> N4-Acetylaminobutanal + Ammonia + Hydrogen peroxide (R04025, EC 1.4.3.4). Catalysed by monoamine oxidase: shps (108156723).
3. N4-Acetylaminobutanal <=> 4-Acetamidobutanoate. N4-Acetylaminobutanal + NAD+ + H2O <=> 4-Acetamidobutanoate + NADH + H+ (R05050, EC 1.2.1.3). Catalysed by aldehyde dehydrogenase (NAD+): 108156052, 108163578, 108163579; aldehyde dehydrogenase family 7 member A1: Aldh7A1 (108151959).
4. 4-Acetamidobutanoate <=> 4-Aminobutanoate. Reaction R01987. No gene is listed for this step.

## Glutathione biosynthesis, glutamate => glutathione (module M00118, complete in this genome)
1. L-Glutamate <=> gamma-L-Glutamyl-L-cysteine. ATP + L-Glutamate + L-Cysteine <=> ADP + Orthophosphate + gamma-L-Glutamyl-L-cysteine (R00894, EC 6.3.2.2). Catalysed by glutamate---cysteine ligase catalytic subunit: Gclc (108159175); glutamate---cysteine ligase regulatory subunit: Gclm (108155880).
2. gamma-L-Glutamyl-L-cysteine <=> Glutathione. ATP + gamma-L-Glutamyl-L-cysteine + Glycine <=> ADP + Orthophosphate + Glutathione (R00497, EC 6.3.2.3). Catalysed by glutathione synthase: 108159514, 117186027.

## Sphingosine degradation (module M00100, complete in this genome)
1. Sphingosine <=> Sphingosine 1-phosphate. Sphingosine + ATP <=> Sphingosine 1-phosphate + ADP (R01926, EC 2.7.1.91). Catalysed by sphingosine kinase: Sk2 (108151324), Sk1 (108159991).
2. Sphingosine 1-phosphate <=> Ethanolamine phosphate. Sphingosine 1-phosphate <=> Ethanolamine phosphate + Hexadecenal (R06516, EC 4.1.2.27). Catalysed by sphinganine-1-phosphate aldolase: 108160415, 117185927, 117189805, 117189812, 117190454, 117191960, 117191962, 117191976.

## Glycogen degradation, glycogen => glucose-6P (module M00855, complete in this genome)
1. Starch <=> D-Glucose 1-phosphate. Starch + Orthophosphate <=> Amylose + D-Glucose 1-phosphate (R02111, EC 2.4.1.1). Catalysed by glycogen phosphorylase: 108162424; glycogen debranching enzyme: 108159067.
2. D-Glucose 1-phosphate <=> D-Glucose 6-phosphate (R08639, EC 5.4.2.2). Catalysed by phosphoglucomutase: Pgm1, 108159085, 117188028.

## GDP-L-Fuc biosynthesis, GDP-Man => GDP-L-Fuc (module M01016, complete in this genome)
1. GDP-mannose <=> GDP-4-dehydro-6-deoxy-D-mannose. GDP-mannose <=> GDP-4-dehydro-6-deoxy-D-mannose + H2O (R00888, EC 4.2.1.47). Catalysed by GDPmannose 4,6-dehydratase: Gmd (108161960).
2. GDP-4-dehydro-6-deoxy-D-mannose <=> GDP-L-fucose. GDP-L-fucose + NADP+ <=> GDP-4-dehydro-6-deoxy-D-mannose + NADPH + H+ (R05692, EC 1.1.1.271). Catalysed by GDP-L-fucose synthase: 108158360, 117188463.

## GPI-anchor biosynthesis, core oligosaccharide (module M00065, partly present)
1. 1-Phosphatidyl-D-myo-inositol <=> (GlcNAc)1 (Ino-P)1. UDP-N-acetyl-D-glucosamine + 1-Phosphatidyl-D-myo-inositol <=> UDP + G00143 (R05916, EC 2.4.1.198). Catalysed by phosphatidylinositol N-acetylglucosaminyltransferase subunit A: 108159609, 117193560; phosphatidylinositol N-acetylglucosaminyltransferase subunit H: PIG-H (108154725); phosphatidylinositol N-acetylglucosaminyltransferase subunit C: PIG-C (108151179); phosphatidylinositol N-acetylglucosaminyltransferase subunit Q: PIG-Q (108156065); phosphatidylinositol N-acetylglucosaminyltransferase subunit P: PIG-P (108155070); dolichol phosphate-mannose biosynthesis regulatory protein: Dpm2 (108151181).
2. (GlcNAc)1 (Ino-P)1 <=> (GlcN)1 (Ino-P)1. G00143 + H2O <=> G00144 + Acetate (R05917, EC 3.5.1.89). Catalysed by N-acetylglucosaminylphosphatidylinositol deacetylase: PIG-L (108155534).
3. (GlcN)1 (Ino-P)1 <=> (GlcN)1 (Ino(acyl)-P)1. G00144 + Palmitoyl-CoA <=> G00145 + CoA (R05918, EC 2.3.-.-). Catalysed by glucosaminylphosphatidylinositol acyltransferase: PIG-Wb (108153727), PIG-Wa (108163720).
4. (GlcN)1 (Ino(acyl)-P)1 <=> (GlcN)1 (Ino(acyl)-P)1 (Man)1. Dolichyl phosphate D-mannose + G00145 <=> Dolichyl phosphate + G00146 (R05919, EC 2.4.1.-). Catalysed by GPI mannosyltransferase 1 subunit M: 108160153, 117187940; GPI mannosyltransferase 1 subunit X: PIG-X (108159913).
5. (GlcN)1 (Ino(acyl)-P)1 (Man)1 <=> (GlcN)1 (Ino(acyl)-P)1 (Man)2. G00146 + Dolichyl phosphate D-mannose <=> G13128 + Dolichyl phosphate (R12350, EC 2.4.1.-). Catalysed by GPI mannosyltransferase 2: 108159189, PIG-V (117185753).
6. (GlcN)1 (Ino(acyl)-P)1 (Man)2 <=> (GlcN)1 (Ino(acyl)-P)1 (Man)2 (EtN)1 (P)1. G13128 + Phosphatidylethanolamine <=> G00148 + 1,2-Diacyl-sn-glycerol (R12351, EC 2.7.-.-). Catalysed by GPI ethanolamine phosphate transferase 1: 108153863, 108156138, 108157683, 108157822, 108158450, 117185748.
7. (GlcN)1 (Ino(acyl)-P)1 (Man)2 (EtN)1 (P)1 <=> (GlcN)1 (Ino(acyl)-P)1 (Man)3 (EtN)1 (P)1. Dolichyl phosphate D-mannose + G00148 <=> Dolichyl phosphate + G00149 (R05922, EC 2.4.1.-). Catalysed by GPI mannosyltransferase 3: PIG-B (108152304).
8. (GlcN)1 (Ino(acyl)-P)1 (Man)3 (EtN)1 (P)1 <=> (GlcN)1 (Ino(acyl)-P)1 (Man)3 (EtN)2 (P)2. Phosphatidylethanolamine + G00149 <=> 1,2-Diacyl-sn-glycerol + G13044 (R08107, EC 2.7.-.-). Catalysed by GPI ethanolamine phosphate transferase 2/3 subunit F: PIG-F (108151445); GPI ethanolamine phosphate transferase 3 subunit O: PIG-O (108158672).
9. (GlcN)1 (Ino(acyl)-P)1 (Man)3 (EtN)2 (P)2 <=> (GlcN)1 (Ino(acyl)-P)1 (Man)3 (EtN)3 (P)3. Phosphatidylethanolamine + G13044 <=> 1,2-Diacyl-sn-glycerol + G13152 (R12702, EC 2.7.-.-). Catalysed by GPI ethanolamine phosphate transferase 2/3 subunit F: PIG-F; ethanolamine phosphate transferase 2 subunit G: 108158094.

## Photorespiration (module M00532, partly present)
1. D-Ribulose 1,5-bisphosphate <=> 2-Phosphoglycolate + 3-Phospho-D-glycerate. Reaction R03140. No gene is listed for this step.
2. 2-Phosphoglycolate <=> Glycolate. 2-Phosphoglycolate + H2O <=> Glycolate + Orthophosphate (R01334, EC 3.1.3.18). Catalysed by phosphoglycolate phosphatase: 108151254, 108151255, 108153589, 108160028, 108165578, 117187982.
3. Glycolate + Oxygen <=> Glyoxylate + Hydrogen peroxide (R00475, EC 1.1.3.15). Catalysed by (S)-2-hydroxy-acid oxidase: Hao (108158491).
4. Hydrogen peroxide => Oxygen. 2 Hydrogen peroxide <=> Oxygen + 2 H2O (R00009, EC 1.11.1.6). Catalysed by catalase: 108153043, 108163455.
5. From the product of step 3: Glyoxylate + L-Glutamate <=> 2-Oxoglutarate + Glycine. Glycine + 2-Oxoglutarate <=> Glyoxylate + L-Glutamate (R00372, EC 2.6.1.44). Catalysed by alanine-glyoxylate transaminase / (R)-3-amino-2-methylpropionate-pyruvate transaminase: 108152459; alanine-glyoxylate transaminase / serine-glyoxylate transaminase / serine-pyruvate transaminase: Agxt (108165472).
* Alternative to step 5: Glyoxylate <=> Glycine. L-Alanine + Glyoxylate <=> Pyruvate + Glycine (R00369, EC 2.6.1.44). Catalysed by alanine-glyoxylate transaminase / (R)-3-amino-2-methylpropionate-pyruvate transaminase: 108152459; alanine-glyoxylate transaminase / serine-glyoxylate transaminase / serine-pyruvate transaminase: Agxt.
6. Glycine <=> L-Serine. Reaction R00945 (Shmt), as in step 1 of module M00141.
7. L-Serine + Glyoxylate <=> Hydroxypyruvate + Glycine (R00588, EC 2.6.1.45). Catalysed by alanine-glyoxylate transaminase / serine-glyoxylate transaminase / serine-pyruvate transaminase: Agxt.
8. Hydroxypyruvate <=> D-Glycerate. D-Glycerate + NAD+ <=> Hydroxypyruvate + NADH + H+ (R01388, EC 1.1.1.81). Catalysed by glyoxylate/hydroxypyruvate reductase: 108155872, 108163763, 108163764. Alternatively: D-Glycerate + NADP+ <=> Hydroxypyruvate + NADPH + H+ (R01392, EC 1.1.1.79, 1.1.1.81). Catalysed by glyoxylate/hydroxypyruvate reductase: 108155872, 108163763, 108163764.
9. D-Glycerate <=> 3-Phospho-D-glycerate. Reaction R01514. No gene is listed for this step.
10. From the product of step 7: Glycine <=> Ammonia. Reaction R01221 (108156566, 108151259, 108163974, ppl), as in step 4 of module M00621.

## Tetrahydrofolate biosynthesis, GTP => THF (module M00126, partly present)
1. GTP <=> Formamidopyrimidine nucleoside triphosphate. Reaction R00428 (108159872, 117194053), as in step 1 of module M00842.
2. Formamidopyrimidine nucleoside triphosphate <=> 2,5-Diaminopyrimidine nucleoside triphosphate. Reaction R05046 (108159872, 117194053), as in step 2 of module M00842.
3. 2,5-Diaminopyrimidine nucleoside triphosphate <=> 2,5-Diamino-6-(5'-triphosphoryl-3',4'-trihydroxy-2'-oxopentyl)-amino-4-oxopyrimidine. Reaction R05048 (108159872, 117194053), as in step 3 of module M00842.
4. 2,5-Diamino-6-(5'-triphosphoryl-3',4'-trihydroxy-2'-oxopentyl)-amino-4-oxopyrimidine <=> 7,8-Dihydroneopterin 3'-triphosphate. Reaction R04639 (108159872, 117194053), as in step 4 of module M00842.
5. 7,8-Dihydroneopterin 3'-triphosphate <=> Dihydroneopterin phosphate. Reaction R04638. No gene is listed for this step.
6. Dihydroneopterin phosphate <=> 7,8-Dihydroneopterin. Reaction R04621. No gene is listed for this step.
* Alternative to steps 5-6: 7,8-Dihydroneopterin 3'-triphosphate <=> 7,8-Dihydroneopterin. 7,8-Dihydroneopterin 3'-triphosphate + 3 H2O <=> 7,8-Dihydroneopterin + 3 Orthophosphate (R04620, EC 3.1.3.1). Catalysed by alkaline phosphatase: Alp10 (108150909), Alp9 (108150910), Alp1 (108153593), 108154792, Alp5 (108156681), Alp4 (108157115), Alp8 (108160027), 108160959, Alp7 (108160976), Alp11 (117188943).
7. 7,8-Dihydroneopterin <=> 6-(Hydroxymethyl)-7,8-dihydropterin. Reaction R03504. No gene is listed for this step.
8. 6-(Hydroxymethyl)-7,8-dihydropterin <=> 6-Hydroxymethyl-7,8-dihydropterin diphosphate. Reaction R03503. No gene is listed for this step.
9. From the product of step 7: 6-(Hydroxymethyl)-7,8-dihydropterin <=> Dihydropteroate. Reaction R03066. No gene is listed for this step.
10. From the product of step 8: 6-Hydroxymethyl-7,8-dihydropterin diphosphate <=> Dihydropteroate. Reaction R03067. No gene is listed for this step.
11. Dihydropteroate <=> Dihydrofolate. ATP + Dihydropteroate + L-Glutamate <=> ADP + Orthophosphate + Dihydrofolate (R02237, EC 6.3.2.17). Catalysed by folylpolyglutamate synthase: Fpgs1 (108152820), 108160620, 108162322, 117186048, 117186050, 117188226, 117188242.
12. Dihydrofolate <=> Tetrahydrofolate. Tetrahydrofolate + NAD+ <=> Dihydrofolate + NADH + H+ (R00936, EC 1.5.1.3). Catalysed by dihydrofolate reductase: Dhfr (108154141). Alternatively: Tetrahydrofolate + NADP+ <=> Dihydrofolate + NADPH + H+ (R00939, EC 1.5.1.3). Catalysed by dihydrofolate reductase: Dhfr.

## Lysine degradation, lysine => saccharopine => acetoacetyl-CoA (module M00032, partly present)
1. L-Lysine <=> N6-(L-1,3-Dicarboxypropyl)-L-lysine. N6-(L-1,3-Dicarboxypropyl)-L-lysine + NADP+ + H2O <=> L-Lysine + 2-Oxoglutarate + NADPH + H+ (R00716, EC 1.5.1.8). Catalysed by alpha-aminoadipic semialdehyde synthase: LKRSDH (108163154).
2. N6-(L-1,3-Dicarboxypropyl)-L-lysine <=> L-2-Aminoadipate 6-semialdehyde. N6-(L-1,3-Dicarboxypropyl)-L-lysine + NAD+ + H2O <=> L-Glutamate + L-2-Aminoadipate 6-semialdehyde + NADH + H+ (R02313, EC 1.5.1.9). Catalysed by alpha-aminoadipic semialdehyde synthase: LKRSDH.
3. L-2-Aminoadipate 6-semialdehyde <=> L-2-Aminoadipate. L-2-Aminoadipate 6-semialdehyde + NAD+ + H2O <=> L-2-Aminoadipate + NADH + H+ (R03102, EC 1.2.1.31). Catalysed by aldehyde dehydrogenase family 7 member A1: Aldh7A1. Alternatively: L-2-Aminoadipate 6-semialdehyde + NADP+ + H2O <=> L-2-Aminoadipate + NADPH + H+ (R03103, EC 1.2.1.31). Catalysed by aldehyde dehydrogenase family 7 member A1: Aldh7A1.
4. L-2-Aminoadipate <=> 2-Oxoadipate. Reaction R01939. No gene is listed for this step.
5. 2-Oxoadipate + Enzyme N6-(lipoyl)lysine => [Dihydrolipoyllysine-residue succinyltransferase] S-glutaryldihydrolipoyllysine. 2-Oxoadipate + Enzyme N6-(lipoyl)lysine <=> [Dihydrolipoyllysine-residue succinyltransferase] S-glutaryldihydrolipoyllysine + CO2 (R01940, EC 1.2.4.-). Catalysed by 2-oxoadipate dehydrogenase E1 component: 108154619. Alternatively: 2-Oxoadipate + Thiamin diphosphate <=> 4-Carboxy-1-hydroxybutyryl-ThPP + CO2 (R13166, EC 1.2.4.-). Catalysed by 2-oxoadipate dehydrogenase E1 component: 108154619. Then: 4-Carboxy-1-hydroxybutyryl-ThPP + Enzyme N6-(lipoyl)lysine <=> [Dihydrolipoyllysine-residue succinyltransferase] S-glutaryldihydrolipoyllysine + Thiamin diphosphate (R13167, EC 1.2.4.-). Catalysed by 2-oxoadipate dehydrogenase E1 component: 108154619.
6. [Dihydrolipoyllysine-residue succinyltransferase] S-glutaryldihydrolipoyllysine => Glutaryl-CoA. Glutaryl-CoA + Enzyme N6-(dihydrolipoyl)lysine <=> CoA + [Dihydrolipoyllysine-residue succinyltransferase] S-glutaryldihydrolipoyllysine (R02571, EC 2.3.1.61). Catalysed by 2-oxoglutarate dehydrogenase E2 component (dihydrolipoamide succinyltransferase): 108154964.
* Alternative to steps 5-6: 2-Oxoadipate <=> Glutaryl-CoA. 2-Oxoadipate + CoA + NAD+ <=> Glutaryl-CoA + CO2 + NADH + H+ (R01933, EC 1.2.1.-). Catalysed by dihydrolipoyl dehydrogenase: 108151259; 2-oxoglutarate dehydrogenase E2 component (dihydrolipoamide succinyltransferase): 108154964; 2-oxoadipate dehydrogenase E1 component: 108154619.
7. New starting compound: Enzyme N6-(dihydrolipoyl)lysine <=> Enzyme N6-(lipoyl)lysine. Reaction R07618 (108151259), as in step 6 of module M00009.
8. From the product of step 6: Glutaryl-CoA <=> Crotonoyl-CoA. Glutaryl-CoA + Electron-transferring flavoprotein <=> Crotonoyl-CoA + Reduced electron-transferring flavoprotein + CO2 (R02488, EC 1.3.8.6). Catalysed by glutaryl-CoA dehydrogenase: 108162846.
9. Crotonoyl-CoA <=> (S)-3-Hydroxybutanoyl-CoA. Reaction R03026 (Echs1, 117193972, Mtpalpha), as in step 26 of module M00087.
10. (S)-3-Hydroxybutanoyl-CoA <=> Acetoacetyl-CoA. Reaction R01975. No gene is listed for this step.

## Heparan sulfate degradation (module M00078, partly present)
1. Heparan sulfate <=> (GlcA)2 (GlcN)1 (GlcNAc)1 (LIdoA)1 (S)4. Reaction R07811. No gene is listed for this step.
2. (GlcA)2 (GlcN)1 (GlcNAc)1 (LIdoA)1 (S)4 <=> (GlcA)2 (GlcN)1 (GlcNAc)1 (LIdoA)1 (S)3. G13034 + H2O <=> G13035 + Sulfate (R07812, EC 3.1.6.13). Catalysed by iduronate 2-sulfatase: Ids (108152850).
3. (GlcA)2 (GlcN)1 (GlcNAc)1 (LIdoA)1 (S)3 <=> (GlcA)2 (GlcN)1 (GlcNAc)1 (S)3. G13035 + H2O <=> G13036 + L-Iduronic acid (R07813, EC 3.2.1.76). Catalysed by L-iduronidase: 108161628.
4. (GlcA)2 (GlcN)1 (GlcNAc)1 (S)3 <=> (GlcA)2 (GlcN)1 (GlcNAc)1 (S)2. G13036 + H2O <=> G13037 + Sulfate (R07814, EC 3.10.1.1). Catalysed by N-sulfoglucosamine sulfohydrolase: Sgsh (108157467).
5. (GlcA)2 (GlcN)1 (GlcNAc)1 (S)2 <=> (GlcA)2 (GlcNAc)2 (S)2. Acetyl-CoA + G13037 <=> CoA + G13038 (R07815, EC 2.3.1.78). Catalysed by heparan-alpha-glucosaminide N-acetyltransferase: Hgsnat (108161578).
6. (GlcA)2 (GlcNAc)2 (S)2 <=> (GlcA)2 (GlcNAc)1 (S)2. G13038 + H2O <=> G13039 + N-Acetyl-D-glucosamine (R07816, EC 3.2.1.50). Catalysed by alpha-N-acetylglucosaminidase: Naglu (108162611).
7. (GlcA)2 (GlcNAc)1 (S)2 <=> (GlcA)2 (GlcNAc)1 (S)1. Reaction R07817. No gene is listed for this step.
8. (GlcA)2 (GlcNAc)1 (S)1 <=> (GlcA)1 (GlcNAc)1 (S)1. G13040 + H2O <=> G09660 + D-Glucuronate (R07818, EC 3.2.1.31). Catalysed by beta-glucuronidase: 108160036, 108160037.
9. (GlcA)1 (GlcNAc)1 (S)1 <=> (GlcA)1 (GlcNAc)1. G09660 + H2O <=> G02632 + Sulfate (R07819, EC 3.1.6.14). Catalysed by N-acetylglucosamine-6-sulfatase: 108159050.

## De novo pyrimidine biosynthesis, glutamine (+ PRPP) => UMP (module M00051, partly present)
1. L-Glutamine <=> Carbamoyl phosphate. 2 ATP + L-Glutamine + HCO3- + H2O <=> 2 ADP + Orthophosphate + L-Glutamate + Carbamoyl phosphate (R00575, EC 6.3.5.5). Catalysed by carbamoyl-phosphate synthase / aspartate carbamoyltransferase / dihydroorotase: rudimentary (108158165).
2. Carbamoyl phosphate <=> N-Carbamoyl-L-aspartate. Carbamoyl phosphate + L-Aspartate <=> Orthophosphate + N-Carbamoyl-L-aspartate (R01397, EC 2.1.3.2). Catalysed by carbamoyl-phosphate synthase / aspartate carbamoyltransferase / dihydroorotase: rudimentary.
3. N-Carbamoyl-L-aspartate <=> (S)-Dihydroorotate. (S)-Dihydroorotate + H2O <=> N-Carbamoyl-L-aspartate (R01993, EC 3.5.2.3). Catalysed by carbamoyl-phosphate synthase / aspartate carbamoyltransferase / dihydroorotase: rudimentary.
4. (S)-Dihydroorotate <=> Orotate. (S)-Dihydroorotate + Quinone <=> Orotate + Hydroquinone (R01868, EC 1.3.5.2). Catalysed by dihydroorotate dehydrogenase: Dhod (108155866).
5. Orotate + 5-Phospho-alpha-D-ribose 1-diphosphate <=> Orotidine 5'-phosphate. Orotidine 5'-phosphate + Diphosphate <=> Orotate + 5-Phospho-alpha-D-ribose 1-diphosphate (R01870, EC 2.4.2.10). Catalysed by uridine monophosphate synthetase: r-l (108156469).
6. Orotidine 5'-phosphate <=> UMP. Orotidine 5'-phosphate <=> UMP + CO2 (R00965, EC 4.1.1.23). Catalysed by uridine monophosphate synthetase: r-l.

## beta-Oxidation, peroxisome, tri/dihydroxycholestanoyl-CoA => choloyl/chenodeoxycholoyl-CoA (module M00862, partly present)
1. (25S)-3alpha,7alpha,12alpha-Trihydroxy-5beta-cholestan-26-oyl-CoA <=> (24E)-3alpha,7alpha,12alpha-Trihydroxy-5beta-cholest-24-enoyl-CoA. Reaction R08735. No gene is listed for this step.
2. (24E)-3alpha,7alpha,12alpha-Trihydroxy-5beta-cholest-24-enoyl-CoA <=> (24R,25R)-3alpha,7alpha,12alpha,24-Tetrahydroxy-5beta-cholestanoyl-CoA. (24R,25R)-3alpha,7alpha,12alpha,24-Tetrahydroxy-5beta-cholestanoyl-CoA <=> (24E)-3alpha,7alpha,12alpha-Trihydroxy-5beta-cholest-24-enoyl-CoA + H2O (R04813, EC 4.2.1.107). Catalysed by (3R)-3-hydroxyacyl-CoA dehydrogenase / 3a,7a,12a-trihydroxy-5b-cholest-24-enoyl-CoA hydratase / enoyl-CoA hydratase 2: Mfe2.
3. (24R,25R)-3alpha,7alpha,12alpha,24-Tetrahydroxy-5beta-cholestanoyl-CoA <=> 3alpha,7alpha,12alpha-Trihydroxy-5beta-24-oxocholestanoyl-CoA. (24R,25R)-3alpha,7alpha,12alpha,24-Tetrahydroxy-5beta-cholestanoyl-CoA + NAD+ <=> 3alpha,7alpha,12alpha-Trihydroxy-5beta-24-oxocholestanoyl-CoA + NADH + H+ (R04812, EC 1.1.1.-). Catalysed by (3R)-3-hydroxyacyl-CoA dehydrogenase / 3a,7a,12a-trihydroxy-5b-cholest-24-enoyl-CoA hydratase / enoyl-CoA hydratase 2: Mfe2.
4. 3alpha,7alpha,12alpha-Trihydroxy-5beta-24-oxocholestanoyl-CoA <=> Choloyl-CoA. Propanoyl-CoA + Choloyl-CoA <=> CoA + 3alpha,7alpha,12alpha-Trihydroxy-5beta-24-oxocholestanoyl-CoA (R03719, EC 2.3.1.176). Catalysed by sterol carrier protein 2: ScpX, 108161710.
5. New starting compound: (25S)-3alpha,7alpha-Dihydroxy-5beta-cholestanoyl-CoA <=> (24E)-3alpha,7alpha-Dihydroxy-5beta-cholest-24-enoyl-CoA. Reaction R08740. No gene is listed for this step.
6. (24E)-3alpha,7alpha-Dihydroxy-5beta-cholest-24-enoyl-CoA <=> (24R,25R)-3alpha,7alpha,24-Trihydroxy-5beta-cholestanoyl-CoA. (24E)-3alpha,7alpha-Dihydroxy-5beta-cholest-24-enoyl-CoA + H2O <=> (24R,25R)-3alpha,7alpha,24-Trihydroxy-5beta-cholestanoyl-CoA (R04809, EC 4.2.1.107). Catalysed by (3R)-3-hydroxyacyl-CoA dehydrogenase / 3a,7a,12a-trihydroxy-5b-cholest-24-enoyl-CoA hydratase / enoyl-CoA hydratase 2: Mfe2.
7. (24R,25R)-3alpha,7alpha,24-Trihydroxy-5beta-cholestanoyl-CoA <=> 3alpha,7alpha-Dihydroxy-5beta-24-oxocholestanoyl-CoA. (24R,25R)-3alpha,7alpha,24-Trihydroxy-5beta-cholestanoyl-CoA + NAD+ <=> 3alpha,7alpha-Dihydroxy-5beta-24-oxocholestanoyl-CoA + NADH + H+ (R04810, EC 1.1.1.-). Catalysed by (3R)-3-hydroxyacyl-CoA dehydrogenase / 3a,7a,12a-trihydroxy-5b-cholest-24-enoyl-CoA hydratase / enoyl-CoA hydratase 2: Mfe2.
8. 3alpha,7alpha-Dihydroxy-5beta-24-oxocholestanoyl-CoA <=> Chenodeoxycholoyl-CoA. Propanoyl-CoA + Chenodeoxycholoyl-CoA <=> CoA + 3alpha,7alpha-Dihydroxy-5beta-24-oxocholestanoyl-CoA (R04811, EC 2.3.1.176). Catalysed by sterol carrier protein 2: ScpX, 108161710.

## Heme biosynthesis, bacteria, glutamyl-tRNA => coproporphyrin III => heme (module M00926, partly present)
1. L-Glutamyl-tRNA(Glu) <=> (S)-4-Amino-5-oxopentanoate. Reaction R04109. No gene is listed for this step.
2. (S)-4-Amino-5-oxopentanoate <=> 5-Aminolevulinate. Reaction R02272. No gene is listed for this step.
3. 5-Aminolevulinate <=> Porphobilinogen. Reaction R00036 (108152976), as in step 2 of module M00868.
4. Porphobilinogen <=> Hydroxymethylbilane. Reaction R00084 (l(3)02640), as in step 3 of module M00868.
5. Hydroxymethylbilane <=> Uroporphyrinogen III. Reaction R03165 (Uros2, Uros1), as in step 4 of module M00868.
6. Uroporphyrinogen III <=> Coproporphyrinogen III. Reaction R03197 (108158806, 117188311), as in step 5 of module M00868.
7. Coproporphyrinogen III <=> Coproporphyrin III. Coproporphyrinogen III + 3 Oxygen <=> Coproporphyrin III + 3 Hydrogen peroxide (R04178, EC 1.3.3.15). Catalysed by protoporphyrinogen/coproporphyrinogen III oxidase: Ppox.
8. Coproporphyrin III <=> Fe-coproporphyrin III. Fe-coproporphyrin III + 2 H+ <=> Coproporphyrin III + Fe2+ (R11329, EC 4.99.1.9). Catalysed by protoporphyrin/coproporphyrin ferrochelatase: FeCH.
9. Fe-coproporphyrin III <=> Heme. Reaction R11522. No gene is listed for this step.

## Purine degradation, xanthine => urea (module M00546, partly present)
1. Xanthine <=> Urate. Reaction R02103 (AOX3, ry, 108156882, 108156883, AOX2, AOX4, 108160859), as in step 7 of module M00958. Alternatively: Reaction R02107 (AOX3, ry, 108156882, 108156883, AOX2, AOX4, 108160859), as in step 7 of module M00958.
2. Urate <=> 5-Hydroxyisourate. Urate + Oxygen + H2O <=> 5-Hydroxyisourate + Hydrogen peroxide (R02106, EC 1.7.3.3). Catalysed by urate oxidase: Uro (108162944).
